One subsystem of ecModel_batch (SysBioChalmers/EnzymeConstrained_humanModels), a genome-scale metabolic model of Homo sapiens: 100 reactions and 36 genes.

1. (No1)
   AKG [cytosol] + valine [cytosol] + 2.2474e-07 prot_P54687 [extracellular] -> 3-methyl-2-oxobutyrate [cytosol] + glutamate [cytosol]
   Genes: BCAT1

2. (No1)
   AKG [cytosol] + isoleucine [cytosol] + 2.2474e-07 prot_P54687 [extracellular] -> 2-oxo-3-methylvalerate [cytosol] + glutamate [cytosol]
   Genes: BCAT1

3. (arm)
   2-methyl-3-oxopropanoate + H2O + NAD+ -> pmet_HMR_4797  (cytosol)
   Genes: ALDH3A2 or ALDH2 or ALDH1B1 or ALDH9A1 or ALDH7A1

4. (No1)
   7.9365e-05 prot_P51648 [extracellular] + pmet_HMR_4797 [cytosol] -> H+ [cytosol] + methylmalonate [cytosol] + NADH [cytosol]
   Genes: ALDH3A2

5. (No2)
   7.9365e-05 prot_P05091 [extracellular] + pmet_HMR_4797 [cytosol] -> H+ [cytosol] + methylmalonate [cytosol] + NADH [cytosol]
   Genes: ALDH2

6. (No3)
   7.9365e-05 prot_P30837 [extracellular] + pmet_HMR_4797 [cytosol] -> H+ [cytosol] + methylmalonate [cytosol] + NADH [cytosol]
   Genes: ALDH1B1

7. (No4)
   7.9365e-05 prot_P49189 [extracellular] + pmet_HMR_4797 [cytosol] -> H+ [cytosol] + methylmalonate [cytosol] + NADH [cytosol]
   Genes: ALDH9A1

8. (No5)
   7.9365e-05 prot_P49419 [extracellular] + pmet_HMR_4797 [cytosol] -> H+ [cytosol] + methylmalonate [cytosol] + NADH [cytosol]
   Genes: ALDH7A1

9. (No1)
   AKG [cytosol] + leucine [cytosol] + 2.2474e-07 prot_P54687 [extracellular] -> 4-methyl-2-oxopentanoate [cytosol] + glutamate [cytosol]
   Genes: BCAT1

10. (No1)
   2-methyl-3-oxopropanoate [cytosol] + H2O [cytosol] + O2 [cytosol] + 9.2593e-06 prot_Q06278 [extracellular] -> H2O2 [cytosol] + methylmalonate [cytosol]
   Genes: AOX1

11. (arm)
   2-methylacetoacetyl-CoA + CoA -> pmet_HMR_3206  (mitochondria)
   Genes: HADHB or ACAA2

12. (No1)
   pmet_HMR_3206 [mitochondria] + 1.8769e-05 prot_P55084 [extracellular] -> acetyl-CoA [mitochondria] + propanoyl-CoA [mitochondria]
   Genes: HADHB

13. (arm)
   ATP + H+ + HCO3- + propanoyl-CoA -> pmet_HMR_3208  (mitochondria)
   Genes: PCCB or PCCA

14. (No1)
   pmet_HMR_3208 [mitochondria] + 0.00013889 prot_P05166 [extracellular] -> ADP [mitochondria] + methylmalonyl-CoA [mitochondria] + Pi [mitochondria]
   Genes: PCCB

15. (No1)
   methylmalonyl-CoA [mitochondria] + 1.1574e-06 prot_Q96PE7 [extracellular] -> (R)-methylmalonyl-CoA [mitochondria]
   Genes: MCEE

16. (No1)
   (R)-methylmalonyl-CoA [mitochondria] + 7.0323e-05 prot_P22033 [extracellular] -> succinyl-CoA [mitochondria]
   Genes: MMUT

17. (No1)
   methylmalonyl-CoA [mitochondria] + 2.0576e-06 prot_O95822 [extracellular] -> CO2 [mitochondria] + propanoyl-CoA [mitochondria]
   Genes: MLYCD

18. (No1)
   propanoyl-CoA [mitochondria] + ubiquinone [mitochondria] + 1.4468e-05 prot_P11310 [extracellular] -> acrylyl-CoA [mitochondria] + ubiquinol [mitochondria]
   Genes: ACADM

19. (arm)
   AMP + propanoyl-CoA -> pmet_HMR_3796  (mitochondria)
   Genes: ACSS3 or ACSS2 or ACSS1

20. (No1)
   2.9551e-08 prot_Q9H6R3 [extracellular] + pmet_HMR_3796 [mitochondria] -> CoA [mitochondria] + propinol adenylate [mitochondria]
   Genes: ACSS3

21. (reversible) (arm)
   CoA + propinol adenylate -> pmet_HMR_3796_REV  (mitochondria)
   Genes: ACSS3 or ACSS2 or ACSS1

22. (reversible) (No1)
   1.917e-06 prot_Q9H6R3 [extracellular] + pmet_HMR_3796_REV [mitochondria] -> AMP [mitochondria] + propanoyl-CoA [mitochondria]
   Genes: ACSS3

23. (reversible) (No2)
   1.917e-06 prot_Q9NR19 [extracellular] + pmet_HMR_3796_REV [mitochondria] -> AMP [mitochondria] + propanoyl-CoA [mitochondria]
   Genes: ACSS2

24. (reversible) (No3)
   1.917e-06 prot_Q9NUB1 [extracellular] + pmet_HMR_3796_REV [mitochondria] -> AMP [mitochondria] + propanoyl-CoA [mitochondria]
   Genes: ACSS1

25. (No2)
   2.9551e-08 prot_Q9NR19 [extracellular] + pmet_HMR_3796 [mitochondria] -> CoA [mitochondria] + propinol adenylate [mitochondria]
   Genes: ACSS2

26. (No3)
   2.9551e-08 prot_Q9NUB1 [extracellular] + pmet_HMR_3796 [mitochondria] -> CoA [mitochondria] + propinol adenylate [mitochondria]
   Genes: ACSS1

27. (No2)
   pmet_HMR_3208 [mitochondria] + 0.00013889 prot_P05165 [extracellular] -> ADP [mitochondria] + methylmalonyl-CoA [mitochondria] + Pi [mitochondria]
   Genes: PCCA

28. (No2)
   pmet_HMR_3206 [mitochondria] + 1.8769e-05 prot_P42765 [extracellular] -> acetyl-CoA [mitochondria] + propanoyl-CoA [mitochondria]
   Genes: ACAA2

29. (No1)
   AKG [mitochondria] + valine [mitochondria] + 2.2474e-07 prot_O15382 [extracellular] -> 3-methyl-2-oxobutyrate [mitochondria] + glutamate [mitochondria]
   Genes: BCAT2

30. (arm)
   3-methyl-2-oxobutyrate + CoA + NAD+ -> pmet_HMR_3748  (mitochondria)
   Genes: BCKDHB or BCKDHA

31. (No1)
   2.9551e-05 prot_P21953 [extracellular] + pmet_HMR_3748 [mitochondria] -> CO2 [mitochondria] + H+ [mitochondria] + isobutyryl-CoA [mitochondria] + NADH [mitochondria]
   Genes: BCKDHB

32. (arm)
   isobutyryl-CoA + ubiquinone -> pmet_HMR_3751  (mitochondria)
   Genes: ACADS or ACADSB

33. (No1)
   6.825e-06 prot_P16219 [extracellular] + pmet_HMR_3751 [mitochondria] -> methacrylyl-CoA [mitochondria] + ubiquinol [mitochondria]
   Genes: ACADS

34. (arm)
   H2O + methacrylyl-CoA -> pmet_HMR_3753  (mitochondria)
   Genes: HADHA or ECHS1

35. (No1)
   2.3837e-06 prot_P40939 [extracellular] + pmet_HMR_3753 [mitochondria] -> 3-hydroxyisobutyryl-CoA [mitochondria]
   Genes: HADHA

36. (No1)
   3-hydroxyisobutyryl-CoA [mitochondria] + H2O [mitochondria] + 3.1211e-06 prot_Q6NVY1 [extracellular] -> 3-hydroxyisobutyrate [mitochondria] + CoA [mitochondria]
   Genes: HIBCH

37. (arm)
   3-hydroxyisobutyrate + NAD+ -> pmet_HMR_3757  (mitochondria)
   Genes: HSD17B10 or HIBADH or HADH

38. (No1)
   1.5288e-07 prot_Q99714 [extracellular] + pmet_HMR_3757 [mitochondria] -> 2-methyl-3-oxopropanoate [mitochondria] + H+ [mitochondria] + NADH [mitochondria]
   Genes: HSD17B10

39. (No1)
   2-methyl-3-oxopropanoate [mitochondria] + CoA [mitochondria] + NAD+ [mitochondria] + 2.2046e-05 prot_Q02252 [extracellular] -> (R)-methylmalonyl-CoA [mitochondria] + H+ [mitochondria] + NADH [mitochondria]
   Genes: ALDH6A1

40. (No1)
   2-methyl-3-oxopropanoate [mitochondria] + CoA [mitochondria] + NAD+ [mitochondria] + 2.2046e-05 prot_Q02252 [extracellular] -> CO2 [mitochondria] + H+ [mitochondria] + NADH [mitochondria] + propanoyl-CoA [mitochondria]
   Genes: ALDH6A1

41. (No1)
   2-methyl-3-oxopropanoate [mitochondria] + glutamate [mitochondria] + 9.5238e-06 prot_P80404 [extracellular] -> AKG [mitochondria] + L-3-amino-isobutanoate [mitochondria]
   Genes: ABAT

42. (No1)
   AKG [mitochondria] + isoleucine [mitochondria] + 2.2474e-07 prot_O15382 [extracellular] -> 2-oxo-3-methylvalerate [mitochondria] + glutamate [mitochondria]
   Genes: BCAT2

43. (arm)
   2-oxo-3-methylvalerate + lipoamide -> pmet_HMR_6419  (mitochondria)
   Genes: BCKDHB or BCKDHA

44. (No1)
   pmet_HMR_6419 [mitochondria] + 2.9551e-05 prot_P21953 [extracellular] -> CO2 [mitochondria] + S-(2-methylbutanoyl)-dihydrolipoamide [mitochondria]
   Genes: BCKDHB

45. (No1)
   CoA [mitochondria] + S-(2-methylbutanoyl)-dihydrolipoamide [mitochondria] + 6.2749e-06 prot_P11182 [extracellular] -> 2-methylbutyryl-CoA [mitochondria] + dihydrolipoamide [mitochondria]
   Genes: DBT

46. (arm)
   2-methylbutyryl-CoA + ubiquinone -> pmet_HMR_3783  (mitochondria)
   Genes: ACADS or ACADSB

47. (No1)
   6.825e-06 prot_P16219 [extracellular] + pmet_HMR_3783 [mitochondria] -> tiglyl-CoA [mitochondria] + ubiquinol [mitochondria]
   Genes: ACADS

48. (arm)
   H2O + tiglyl-CoA -> pmet_HMR_3785  (mitochondria)
   Genes: HADHA or ECHS1

49. (No1)
   2.3837e-06 prot_P40939 [extracellular] + pmet_HMR_3785 [mitochondria] -> (S)-3-hydroxy-2-methylbutyryl-CoA [mitochondria]
   Genes: HADHA

50. (arm)
   (S)-3-hydroxy-2-methylbutyryl-CoA + NAD+ -> pmet_HMR_3823  (mitochondria)
   Genes: HSD17B10 or HADH

51. (No1)
   1.5288e-07 prot_Q99714 [extracellular] + pmet_HMR_3823 [mitochondria] -> 2-methylacetoacetyl-CoA [mitochondria] + H+ [mitochondria] + NADH [mitochondria]
   Genes: HSD17B10

52. (reversible) (arm)
   2-methylacetoacetyl-CoA + H+ + NADH -> pmet_HMR_3823_REV  (mitochondria)
   Genes: HSD17B10 or HADH

53. (reversible) (No1)
   5.4466e-07 prot_Q99714 [extracellular] + pmet_HMR_3823_REV [mitochondria] -> (S)-3-hydroxy-2-methylbutyryl-CoA [mitochondria] + NAD+ [mitochondria]
   Genes: HSD17B10

54. (reversible) (No2)
   5.4466e-07 prot_Q16836 [extracellular] + pmet_HMR_3823_REV [mitochondria] -> (S)-3-hydroxy-2-methylbutyryl-CoA [mitochondria] + NAD+ [mitochondria]
   Genes: HADH

55. (No2)
   1.5288e-07 prot_Q16836 [extracellular] + pmet_HMR_3823 [mitochondria] -> 2-methylacetoacetyl-CoA [mitochondria] + H+ [mitochondria] + NADH [mitochondria]
   Genes: HADH

56. (No2)
   4.9017e-08 prot_P30084 [extracellular] + pmet_HMR_3785 [mitochondria] -> (S)-3-hydroxy-2-methylbutyryl-CoA [mitochondria]
   Genes: ECHS1

57. (reversible) (arm)
   tiglyl-CoA + ubiquinol -> pmet_HMR_3783_REV  (mitochondria)
   Genes: ACADS or ACADSB

58. (reversible) (No1)
   6.825e-06 prot_P16219 [extracellular] + pmet_HMR_3783_REV [mitochondria] -> 2-methylbutyryl-CoA [mitochondria] + ubiquinone [mitochondria]
   Genes: ACADS

59. (reversible) (No2)
   6.825e-06 prot_P45954 [extracellular] + pmet_HMR_3783_REV [mitochondria] -> 2-methylbutyryl-CoA [mitochondria] + ubiquinone [mitochondria]
   Genes: ACADSB

60. (No2)
   6.825e-06 prot_P45954 [extracellular] + pmet_HMR_3783 [mitochondria] -> tiglyl-CoA [mitochondria] + ubiquinol [mitochondria]
   Genes: ACADSB

61. (reversible) (No1)
   dihydrolipoamide [mitochondria] + isobutyryl-CoA [mitochondria] + 6.2749e-06 prot_P11182 [extracellular] -> CoA [mitochondria] + S-(2-methylpropanoyl)-dihydrolipoamide [mitochondria]
   Genes: DBT

62. (No1)
   CoA [mitochondria] + S-(2-methylpropanoyl)-dihydrolipoamide [mitochondria] + 6.2749e-06 prot_P11182 [extracellular] -> dihydrolipoamide [mitochondria] + isobutyryl-CoA [mitochondria]
   Genes: DBT

63. (No2)
   pmet_HMR_6419 [mitochondria] + 2.9551e-05 prot_P12694 [extracellular] -> CO2 [mitochondria] + S-(2-methylbutanoyl)-dihydrolipoamide [mitochondria]
   Genes: BCKDHA

64. (arm)
   2-oxo-3-methylvalerate + CoA + NAD+ -> pmet_HMR_3780  (mitochondria)
   Genes: BCKDHB or BCKDHA

65. (No1)
   2.9551e-05 prot_P21953 [extracellular] + pmet_HMR_3780 [mitochondria] -> 2-methylbutyryl-CoA [mitochondria] + CO2 [mitochondria] + H+ [mitochondria] + NADH [mitochondria]
   Genes: BCKDHB

66. (No2)
   2.9551e-05 prot_P12694 [extracellular] + pmet_HMR_3780 [mitochondria] -> 2-methylbutyryl-CoA [mitochondria] + CO2 [mitochondria] + H+ [mitochondria] + NADH [mitochondria]
   Genes: BCKDHA

67. (No1)
   2-methyl-3-oxopropanoate [mitochondria] + glutamate [mitochondria] + 9.5238e-06 prot_P80404 [extracellular] -> AKG [mitochondria] + D-3-amino-isobutanoate [mitochondria]
   Genes: ABAT

68. (No1)
   AKG [mitochondria] + leucine [mitochondria] + 2.2474e-07 prot_O15382 [extracellular] -> 4-methyl-2-oxopentanoate [mitochondria] + glutamate [mitochondria]
   Genes: BCAT2

69. (arm)
   4-methyl-2-oxopentanoate + lipoamide -> pmet_HMR_6421  (mitochondria)
   Genes: BCKDHB or BCKDHA

70. (No1)
   2.9551e-05 prot_P21953 [extracellular] + pmet_HMR_6421 [mitochondria] -> CO2 [mitochondria] + S-(3-methylbutanoyl)-dihydrolipoamide [mitochondria]
   Genes: BCKDHB

71. (No1)
   CoA [mitochondria] + S-(3-methylbutanoyl)-dihydrolipoamide [mitochondria] + 6.2749e-06 prot_P11182 [extracellular] -> dihydrolipoamide [mitochondria] + isovaleryl-CoA [mitochondria]
   Genes: DBT

72. (reversible) (No1)
   isovaleryl-CoA [mitochondria] + ubiquinone [mitochondria] + 2.7778e-05 prot_P26440 [extracellular] -> 3-methylcrotonyl-CoA [mitochondria] + ubiquinol [mitochondria]
   Genes: IVD

73. (No1)
   3-methylcrotonyl-CoA [mitochondria] + ubiquinol [mitochondria] + 2.7778e-05 prot_P26440 [extracellular] -> isovaleryl-CoA [mitochondria] + ubiquinone [mitochondria]
   Genes: IVD

74. (arm)
   3-methylcrotonyl-CoA + ATP + H+ + HCO3- -> pmet_HMR_3773  (mitochondria)
   Genes: MCCC1 or MCCC2

75. (No1)
   pmet_HMR_3773 [mitochondria] + 6.9444e-05 prot_Q96RQ3 [extracellular] -> 3-methylglutaconyl-CoA [mitochondria] + ADP [mitochondria] + Pi [mitochondria]
   Genes: MCCC1

76. (No1)
   3-methylglutaconyl-CoA [mitochondria] + H2O [mitochondria] + 2.0129e-06 prot_Q13825 [extracellular] -> HMG-CoA [mitochondria]
   Genes: AUH

77. (reversible) (No1)
   HMG-CoA [mitochondria] + 4.085e-05 prot_Q13825 [extracellular] -> 3-methylglutaconyl-CoA [mitochondria] + H2O [mitochondria]
   Genes: AUH

78. (No2)
   pmet_HMR_3773 [mitochondria] + 6.9444e-05 prot_Q9HCC0 [extracellular] -> 3-methylglutaconyl-CoA [mitochondria] + ADP [mitochondria] + Pi [mitochondria]
   Genes: MCCC2

79. (No2)
   2.9551e-05 prot_P12694 [extracellular] + pmet_HMR_6421 [mitochondria] -> CO2 [mitochondria] + S-(3-methylbutanoyl)-dihydrolipoamide [mitochondria]
   Genes: BCKDHA

80. (arm)
   4-methyl-2-oxopentanoate + CoA + NAD+ -> pmet_HMR_3767  (mitochondria)
   Genes: BCKDHB or BCKDHA

81. (No1)
   2.9551e-05 prot_P21953 [extracellular] + pmet_HMR_3767 [mitochondria] -> CO2 [mitochondria] + H+ [mitochondria] + isovaleryl-CoA [mitochondria] + NADH [mitochondria]
   Genes: BCKDHB

82. (No2)
   2.9551e-05 prot_P12694 [extracellular] + pmet_HMR_3767 [mitochondria] -> CO2 [mitochondria] + H+ [mitochondria] + isovaleryl-CoA [mitochondria] + NADH [mitochondria]
   Genes: BCKDHA

83. (reversible) (No1)
   AKG [mitochondria] + L-3-amino-isobutanoate [mitochondria] + 9.5238e-06 prot_P80404 [extracellular] -> 2-methyl-3-oxopropanoate [mitochondria] + glutamate [mitochondria]
   Genes: ABAT

84. (arm)
   2-methyl-3-oxopropanoate + H2O + NAD+ -> pmet_HMR_3759  (mitochondria)
   Genes: ALDH3A2 or ALDH2 or ALDH1B1 or AOX1 or ALDH9A1 or ALDH7A1

85. (No1)
   7.9365e-05 prot_P51648 [extracellular] + pmet_HMR_3759 [mitochondria] -> H+ [mitochondria] + methylmalonate [mitochondria] + NADH [mitochondria]
   Genes: ALDH3A2

86. (No1)
   CoA [mitochondria] + methylmalonate [mitochondria] + 2.2046e-05 prot_Q02252 [extracellular] -> (R)-methylmalonyl-CoA [mitochondria] + H2O [mitochondria]
   Genes: ALDH6A1

87. (No2)
   7.9365e-05 prot_P05091 [extracellular] + pmet_HMR_3759 [mitochondria] -> H+ [mitochondria] + methylmalonate [mitochondria] + NADH [mitochondria]
   Genes: ALDH2

88. (No3)
   7.9365e-05 prot_P30837 [extracellular] + pmet_HMR_3759 [mitochondria] -> H+ [mitochondria] + methylmalonate [mitochondria] + NADH [mitochondria]
   Genes: ALDH1B1

89. (No4)
   pmet_HMR_3759 [mitochondria] + 9.2593e-06 prot_Q06278 [extracellular] -> H+ [mitochondria] + methylmalonate [mitochondria] + NADH [mitochondria]
   Genes: AOX1

90. (No5)
   7.9365e-05 prot_P49189 [extracellular] + pmet_HMR_3759 [mitochondria] -> H+ [mitochondria] + methylmalonate [mitochondria] + NADH [mitochondria]
   Genes: ALDH9A1

91. (No6)
   7.9365e-05 prot_P49419 [extracellular] + pmet_HMR_3759 [mitochondria] -> H+ [mitochondria] + methylmalonate [mitochondria] + NADH [mitochondria]
   Genes: ALDH7A1

92. (reversible) (No1)
   AKG [mitochondria] + D-3-amino-isobutanoate [mitochondria] + 9.5238e-06 prot_P80404 [extracellular] -> 2-methyl-3-oxopropanoate [mitochondria] + glutamate [mitochondria]
   Genes: ABAT

93. (No2)
   pmet_HMR_3757 [mitochondria] + 1.8396e-05 prot_P31937 [extracellular] -> 2-methyl-3-oxopropanoate [mitochondria] + H+ [mitochondria] + NADH [mitochondria]
   Genes: HIBADH

94. (No3)
   1.5288e-07 prot_Q16836 [extracellular] + pmet_HMR_3757 [mitochondria] -> 2-methyl-3-oxopropanoate [mitochondria] + H+ [mitochondria] + NADH [mitochondria]
   Genes: HADH

95. (No2)
   4.9017e-08 prot_P30084 [extracellular] + pmet_HMR_3753 [mitochondria] -> 3-hydroxyisobutyryl-CoA [mitochondria]
   Genes: ECHS1

96. (No2)
   6.825e-06 prot_P45954 [extracellular] + pmet_HMR_3751 [mitochondria] -> methacrylyl-CoA [mitochondria] + ubiquinol [mitochondria]
   Genes: ACADSB

97. (No2)
   2.9551e-05 prot_P12694 [extracellular] + pmet_HMR_3748 [mitochondria] -> CO2 [mitochondria] + H+ [mitochondria] + isobutyryl-CoA [mitochondria] + NADH [mitochondria]
   Genes: BCKDHA

98. (arm)
   3-methyl-2-oxobutyrate + lipoamide -> pmet_HMR_6416  (mitochondria)
   Genes: BCKDHB or BCKDHA

99. (No1)
   2.9551e-05 prot_P21953 [extracellular] + pmet_HMR_6416 [mitochondria] -> CO2 [mitochondria] + S-(2-methylpropanoyl)-dihydrolipoamide [mitochondria]
   Genes: BCKDHB

100. (No2)
   2.9551e-05 prot_P12694 [extracellular] + pmet_HMR_6416 [mitochondria] -> CO2 [mitochondria] + S-(2-methylpropanoyl)-dihydrolipoamide [mitochondria]
   Genes: BCKDHA

Subsystem: Valine, leucine, and isoleucine metabolism